One subsystem of gapfilled_cpd10516_c0 (C-CoMP-STC/GEM-mit1002), a genome-scale metabolic model of an organism or community that the file does not name: 5 reactions and 3 genes.
The model file names no subsystems; reactions are grouped by the subsystem or pathway that their identifiers have in BiGG, VMH, KEGG or MetaCyc, so a group may be only a fragment of its pathway.

1. sn-Glycero-3-phosphocholine glycerophosphohydrolase, EC 3.1.4.2, 3.1.4.46
   H2O + Glycerophosphocholine => H+ + Glycerol-3-phosphate + Choline  (cytosol)
   Genes: 478

2. sn-Glycerol-3-phosphate:NADP+ 2-oxidoreductase, EC 1.1.1.94
   NADP + Glycerol-3-phosphate <=> NADPH + H+ + Glycerone-phosphate  (cytosol)
   Genes: 471

3. sn-Glycerol-3-phosphate:NAD+ 2-oxidoreductase, EC 1.1.1.8, 1.1.1.94
   NAD + Glycerol-3-phosphate <=> NADH + H+ + Glycerone-phosphate  (cytosol)
   Genes: 471

4. sn-Glycerol-3-phosphate:(acceptor) 2-oxidoreductase, EC 1.1.5.3, 1.1.99.5
   FAD + H+ + Glycerol-3-phosphate <=> Glycerone-phosphate + FADH2  (cytosol)
   Genes: 193

5. sn-Glycero-3-phosphoethanolamine glycerophosphohydrolase, EC 3.1.4.2, 3.1.4.46
   H2O + Glycerophosphoethanolamine => H+ + Glycerol-3-phosphate + Aminoethanol  (cytosol)
   Genes: 478

Genes: 471, 478, 193

Subsystem: Glycerophospholipid metabolism